One subsystem of SRR9220540.asm1 (Gibbons-Lab/2021_microbiome_course_data), a genome-scale metabolic model of an organism or community that the file does not name: 6 reactions and 4 genes.
The model file names no subsystems; reactions are grouped by the subsystem or pathway that their identifiers have in BiGG, VMH, KEGG or MetaCyc, so a group may be only a fragment of its pathway.

- 2-C-methyl-D-erythritol 2,4-cyclodiphosphate + 2 Reduced ferredoxin → 2 Oxidized ferredoxin + H2O + Hmbpp c in the cytosol. HMEDS, encoded by k141_1134_60.
- 2 H+ + Hmbpp c + NADH → H2O + Isopentenyl diphosphate + NAD+ in the cytosol. HMEDR, encoded by k141_2274_82.
- Farnesyl diphosphate + 7 Isopentenyl diphosphate → All trans Decaprenyl diphosphate + 7 Diphosphate in the cytosol. Decaprenyl synthase (EC 2.5.1.91), encoded by k141_2166_12 or k141_585_36.
- All trans Decaprenyl diphosphate + Isopentenyl diphosphate + H+ → Diphosphate + Undecaprenyl diphosphate in the cytosol. Undecaprenyl-diphosphate synthase, encoded by k141_2166_12.
- Geranylgeranyl diphosphate + 7 Isopentenyl diphosphate + H+ → 7 Diphosphate + Undecaprenyl diphosphate in the cytosol. IPDPUDCT, encoded by k141_2166_12.
- 2-C-methyl-D-erythritol 2,4-cyclodiphosphate + H+ → 1-hydroxy-2-methyl-2-(E)-butenyl 4-diphosphate + H2O in the cytosol. 2C-methyl-D-erythritol 2,4 cyclodiphosphate dehydratase, encoded by k141_1134_60.

Subsystem: Polyprenyl Metabolism